Metabolic pathways - Vulcanimicrobium alpinum (part 7 of 7)
KEGG pathway vab01100
Organism: Vulcanimicrobium alpinum (Prokaryotes > Bacteria > Vulcanimicrobiota > Vulcanimicrobium)
Genes are placed on KEGG's reference pathway by orthology. The organism may not use every step.

Further reactions
* myo-Inositol 4-phosphate <=> myo-Inositol. myo-Inositol 4-phosphate + H2O <=> myo-Inositol + Orthophosphate (R01186, EC 3.1.3.25). Catalysed by myo-inositol-1(or 4)-monophosphatase: hisN.
* 4-Aminobutyraldehyde <=> 4-Aminobutanoate. 4-Aminobutyraldehyde + NADP+ + H2O <=> 4-Aminobutanoate + NADPH + H+ (R01986, EC 1.2.1.3). Catalysed by aldehyde dehydrogenase (NAD+): WPS_16860.
* 4-Aminobutyraldehyde <=> 4-Aminobutanoate. 4-Aminobutyraldehyde + NAD+ + H2O <=> 4-Aminobutanoate + NADH + H+ (R02549, EC 1.2.1.3). Catalysed by aldehyde dehydrogenase (NAD+): WPS_16860.
* Putrescine <=> 4-Aminobutyraldehyde. Putrescine + 2-Oxoglutarate <=> 4-Aminobutyraldehyde + L-Glutamate (R01155, EC 2.6.1.82). Catalysed by putrescine aminotransferase: WPS_16080, argD_2.
* 5-Hydroxy-N-formylkynurenine <=> 5-Hydroxykynurenine. 5-Hydroxy-N-formylkynurenine + H2O <=> 5-Hydroxykynurenine + Formate (R04911, EC 3.5.1.9). Catalysed by arylformamidase: WPS_24160.
* 3,4-Dihydroxymandelaldehyde <=> 3,4-Dihydroxyphenylethyleneglycol. 3,4-Dihydroxyphenylethyleneglycol + NAD+ <=> 3,4-Dihydroxymandelaldehyde + NADH + H+ (R04880, EC 1.1.1.1). Catalysed by alcohol dehydrogenase, propanol-preferring: WPS_27650.
* N-Methylhydantoin <=> N-Carbamoylsarcosine. ATP + N-Methylhydantoin + 2 H2O <=> ADP + Orthophosphate + N-Carbamoylsarcosine (R03187, EC 3.5.2.14). Catalysed by N-methylhydantoinase A: WPS_30920; N-methylhydantoinase B: WPS_30900.
* L-Glutamate 5-semialdehyde <=> L-Glutamate. L-Glutamate 5-semialdehyde + NAD+ + H2O <=> L-Glutamate + NADH + H+ (R00245, EC 1.2.1.88). Catalysed by 1-pyrroline-5-carboxylate dehydrogenase: putC.
* 3'-Phosphoadenylyl sulfate <=> Adenylyl sulfate. 3'-Phosphoadenylyl sulfate + H2O <=> Adenylyl sulfate + Orthophosphate (R00508, EC 3.1.3.7). Catalysed by 3'(2'), 5'-bisphosphate nucleotidase: WPS_06440; bifunctional oligoribonuclease and PAP phosphatase NrnA: WPS_23180.
* Parapyruvate <=> Pyruvate. Parapyruvate <=> 2 Pyruvate (R00008, EC 4.1.3.17). Catalysed by 4-hydroxy-4-methyl-2-oxoglutarate aldolase: WPS_31620.
* UDP-L-arabinose <=> UDP-L-arabinofuranose (R09009, EC 5.4.99.9). Catalysed by UDP-galactopyranose mutase: rfbD.
* sn-Glycerol 3-phosphate <=> Glycerol. ATP + Glycerol <=> ADP + sn-Glycerol 3-phosphate (R00847, EC 2.7.1.30). Catalysed by glycerol kinase: glpK (WPS_01590).
* sn-Glycerol 3-phosphate <=> 1-Acyl-sn-glycerol 3-phosphate. Acyl phosphate + sn-Glycerol 3-phosphate <=> 1-Acyl-sn-glycerol 3-phosphate + Orthophosphate (R12241, EC 2.3.1.275). Catalysed by acyl phosphate:glycerol-3-phosphate acyltransferase: plsY (WPS_10740).
* 1,2-Diacyl-sn-glycerol <=> 3-D-Glucosyl-1,2-diacylglycerol. UDP-glucose + 1,2-Diacyl-sn-glycerol <=> UDP + 3-D-Glucosyl-1,2-diacylglycerol (R02689, EC 2.4.1.315). Catalysed by processive 1,2-diacylglycerol beta-glucosyltransferase: WPS_16410.
* 3-D-Glucosyl-1,2-diacylglycerol <=> Diglucosyldiacylglycerol. 3-D-Glucosyl-1,2-diacylglycerol + UDP-glucose <=> Diglucosyldiacylglycerol + UDP (R04377, EC 2.4.1.315). Catalysed by processive 1,2-diacylglycerol beta-glucosyltransferase: WPS_16410.
* N-Acetyl-D-glucosamine 6-phosphate <=> D-Glucosamine 6-phosphate. N-Acetyl-D-glucosamine 6-phosphate + H2O <=> D-Glucosamine 6-phosphate + Acetate (R02059, EC 3.5.1.25). Catalysed by N-acetylglucosamine-6-phosphate deacetylase: WPS_24550.
* N-Acetyl-D-glucosamine 6-phosphate <=> N-Acetyl-D-mannosamine 6-phosphate (R02087, EC 5.1.3.9). Catalysed by N-acylglucosamine-6-phosphate 2-epimerase: WPS_03780.
* N-Acetyl-D-glucosamine 6-phosphate <=> N-Acetylmuramic acid 6-phosphate. (R)-Lactate + N-Acetyl-D-glucosamine 6-phosphate <=> N-Acetylmuramic acid 6-phosphate + H2O (R08555, EC 4.2.1.126). Catalysed by N-acetylmuramic acid 6-phosphate etherase: murQ (WPS_13400).
* 3-(Methylthio)propanoate <=> 1,2-Dihydroxy-5-(methylthio)pent-1-en-3-one. 1,2-Dihydroxy-5-(methylthio)pent-1-en-3-one + Oxygen <=> 3-(Methylthio)propanoate + Formate + CO (R07363, EC 1.13.11.53). Catalysed by 1,2-dihydroxy-3-keto-5-methylthiopentene dioxygenase: mtnD.
* 4-Deoxy-L-threo-hex-4-enopyranuronate <=> 5-Dehydro-4-deoxy-D-glucuronate (R13196, EC 4.2.99.25). Catalysed by unsaturated pyranuronate lyase: WPS_07300, WPS_16800.
* D-Glucose 6-phosphate <=> D-Glucose. ATP + D-Glucose <=> ADP + D-Glucose 6-phosphate (R00299, EC 2.7.1.2). Catalysed by glucokinase: glkA.
* D-Glucose 6-phosphate <=> D-Fructose 6-phosphate (R00771, EC 5.3.1.9). Catalysed by transaldolase / glucose-6-phosphate isomerase: WPS_13960.
* Glutathione <=> Cys-Gly. Glutathione + H2O <=> Cys-Gly + L-Glutamate (R00494, EC 3.4.19.13). Catalysed by gamma-glutamyltranspeptidase / glutathione hydrolase: ywrD (WPS_08750).
* Cys-Gly <=> Glycine + L-Cysteine. Cys-Gly + H2O <=> L-Cysteine + Glycine (R00899, EC 3.4.11.1, 3.4.11.2). Catalysed by leucyl aminopeptidase: pepA (WPS_12540); aminopeptidase N: WPS_08980.
* Glutathione <=> (5-L-Glutamyl)-L-amino acid. Glutathione + L-Amino acid <=> Cys-Gly + (5-L-Glutamyl)-L-amino acid (R01262, EC 2.3.2.2). Catalysed by gamma-glutamyltranspeptidase / glutathione hydrolase: ywrD.
* R-S-Glutathione <=> R-S-Cysteinylglycine. R-S-Glutathione + H2O <=> R-S-Cysteinylglycine + L-Glutamate (R03916, EC 2.3.2.2). Catalysed by gamma-glutamyltranspeptidase / glutathione hydrolase: ywrD.
* R-S-Cysteinylglycine <=> S-Substituted L-cysteine. R-S-Cysteinylglycine + H2O <=> S-Substituted L-cysteine + Glycine (R04951, EC 3.4.11.1, 3.4.11.2). Catalysed by leucyl aminopeptidase: pepA; aminopeptidase N: WPS_08980.
* Glutathione disulfide <=> Glutathione. Hydrogen peroxide + 2 Glutathione <=> Glutathione disulfide + 2 H2O (R00274, EC 1.11.1.9). Catalysed by glutathione peroxidase: btuE (WPS_27510).
* Nitroalkane <=> Nitrite. Ethylnitronate + Oxygen + Reduced FMN <=> Acetaldehyde + Nitrite + FMN + H2O (R00025, EC 1.13.12.16). Catalysed by nitronate monooxygenase: WPS_11740.
* (R)-Malate <=> Pyruvate. (R)-Malate + NAD+ <=> Pyruvate + CO2 + NADH + H+ (R00215, EC 1.1.1.83). Catalysed by tartrate dehydrogenase/decarboxylase / D-malate dehydrogenase: WPS_08460.
* 4-Carboxy-4-hydroxy-2-oxoadipate <=> Oxaloacetate. 4-Carboxy-4-hydroxy-2-oxoadipate <=> Oxaloacetate + Pyruvate (R00350, EC 4.1.3.17). Catalysed by 4-hydroxy-4-methyl-2-oxoglutarate aldolase: WPS_31620.
* ITP <=> IMP. ITP + H2O <=> IMP + Diphosphate (R00720, EC 3.6.1.66). Catalysed by XTP/dITP diphosphohydrolase: WPS_17080.
* ITP <=> IDP. ATP + IDP <=> ADP + ITP (R00722, EC 2.7.4.6). Catalysed by nucleoside-diphosphate kinase: ndk.
* Ethanol <=> Acetaldehyde. Ethanol + NAD+ <=> Acetaldehyde + NADH + H+ (R00754, EC 1.1.1.1). Catalysed by alcohol dehydrogenase, propanol-preferring: WPS_27650.
* Dolichyl phosphate D-mannose <=> GDP-mannose + Dolichyl phosphate. GDP-mannose + Dolichyl phosphate <=> GDP + Dolichyl phosphate D-mannose (R01009, EC 2.4.1.83). Catalysed by dolichol-phosphate mannosyltransferase: WPS_20840, WPS_22300.
* ADP-ribose <=> D-Ribose 5-phosphate. ADP-ribose + H2O <=> AMP + D-Ribose 5-phosphate (R01054, EC 3.6.1.13, 3.6.1.-). Catalysed by ADP-ribose diphosphatase: WPS_31360.
* O-Acetyl-L-homoserine <=> L-Homocysteine. O-Acetyl-L-homoserine + Hydrogen sulfide <=> L-Homocysteine + Acetate (R01287, EC 2.5.1.49). Catalysed by O-acetylhomoserine (thiol)-lyase: metY, WPS_27280.
* Acyl-[acyl-carrier protein] <=> trans-2,3-Dehydroacyl-[acyl-carrier protein]. Acyl-[acyl-carrier protein] + NADP+ <=> trans-2,3-Dehydroacyl-[acyl-carrier protein] + NADPH + H+ (R01404, EC 1.3.1.10). Catalysed by enoyl-[acyl-carrier protein] reductase I: fabI.
* Cob(I)alamin <=> Cobamide coenzyme. ATP + Cob(I)alamin <=> Triphosphate + Cobamide coenzyme (R01492, EC 2.5.1.17). Catalysed by cob(I)alamin adenosyltransferase: WPS_15900.
* Deoxycytidine <=> dCMP. dCMP + H2O <=> Deoxycytidine + Orthophosphate (R01664, EC 3.1.3.-). Catalysed by pyrimidine 5'-nucleotidase: WPS_15000, WPS_30810.
* Pyridoxal <=> Pyridoxamine. Pyridoxamine + H2O + Oxygen <=> Pyridoxal + Ammonia + Hydrogen peroxide (R01710, EC 1.4.3.5). Catalysed by pyridoxamine 5'-phosphate oxidase: pdxH.
* Pyridoxal <=> Pyridoxine. Pyridoxine + Oxygen <=> Pyridoxal + Hydrogen peroxide (R01711, EC 1.4.3.5). Catalysed by pyridoxamine 5'-phosphate oxidase: pdxH.
* (R)-S-Lactoylglutathione <=> (R)-Lactate. (R)-S-Lactoylglutathione + H2O <=> Glutathione + (R)-Lactate (R01736, EC 3.1.2.6). Catalysed by hydroxyacylglutathione hydrolase: WPS_09200, WPS_10210.
* 2-Keto-D-gluconic acid <=> D-Gluconic acid. D-Gluconic acid + NADP+ <=> 2-Keto-D-gluconic acid + NADPH + H+ (R01739, EC 1.1.1.215). Catalysed by glyoxylate/hydroxypyruvate/2-ketogluconate reductase: WPS_08470.
* O-Acetyl-L-homoserine <=> L-Homoserine. Acetyl-CoA + L-Homoserine <=> CoA + O-Acetyl-L-homoserine (R01776, EC 2.3.1.31). Catalysed by homoserine O-acetyltransferase/O-succinyltransferase: metX.
* O-Acetyl-L-homoserine <=> L-Homocysteine. O-Acetyl-L-homoserine + Thiosulfate + Thioredoxin + H+ <=> L-Homocysteine + Sulfite + Thioredoxin disulfide + Acetate (R02026). Catalysed by cystathionine gamma-synthase: WPS_11760; O-acetylhomoserine (thiol)-lyase: metY, WPS_27280.
* Imidazole-4-acetaldehyde <=> Imidazole-4-acetate. Imidazole-4-acetaldehyde + NAD+ + H2O <=> Imidazole-4-acetate + NADH + H+ (R04065, EC 1.2.1.3). Catalysed by aldehyde dehydrogenase (NAD+): WPS_16860.
* Nicotinamide-beta-riboside <=> Nicotinamide. Nicotinamide-beta-riboside + Orthophosphate <=> Nicotinamide + alpha-D-Ribose 1-phosphate (R02294, EC 2.4.2.1). Catalysed by purine-nucleoside phosphorylase: deoD.
* Nicotinamide D-ribonucleotide <=> NAD+. ATP + Nicotinamide D-ribonucleotide <=> Diphosphate + NAD+ (R00137, EC 2.7.7.18). Catalysed by nicotinate-nucleotide adenylyltransferase: nadD.
* 2-Dehydro-3-deoxy-L-rhamnonate <=> 2,4-Diketo-3-deoxy-L-fuconate. 2-Dehydro-3-deoxy-L-rhamnonate + NAD+ <=> 2,4-Diketo-3-deoxy-L-fuconate + NADH + H+ (R11339, EC 1.1.1.401). Catalysed by 2-dehydro-3-deoxy-L-rhamnonate dehydrogenase (NAD+): WPS_28450.
* Deoxycytidine <=> Deoxyuridine. Deoxycytidine + H2O <=> Deoxyuridine + Ammonia (R02485, EC 3.5.4.5). Catalysed by cytidine deaminase: WPS_16360.
* Deoxyuridine <=> dUMP. ATP + Deoxyuridine <=> ADP + dUMP (R02099, EC 2.7.1.21). Catalysed by thymidine kinase: tdk.
* Deoxyuridine <=> dUMP. dUMP + H2O <=> Deoxyuridine + Orthophosphate (R02102, EC 3.1.3.-). Catalysed by pyrimidine 5'-nucleotidase: WPS_15000, WPS_30810.
* Deoxyuridine <=> Uracil. Deoxyuridine + Orthophosphate <=> Uracil + 2-Deoxy-D-ribose 1-phosphate (R02484, EC 2.4.2.2, 2.4.2.1). Catalysed by pyrimidine-nucleoside phosphorylase: pyn; purine-nucleoside phosphorylase: deoD.
* (R)-S-Lactoylglutathione <=> Methylglyoxal. (R)-S-Lactoylglutathione <=> Glutathione + Methylglyoxal (R02530, EC 4.4.1.5). Catalysed by lactoylglutathione lyase: WPS_27370, WPS_30750, gloA (WPS_34790).
* beta-D-Fructose 6-phosphate <=> alpha-D-Glucose 6-phosphate. alpha-D-Glucose 6-phosphate <=> beta-D-Fructose 6-phosphate (R02740, EC 5.3.1.9). Catalysed by transaldolase / glucose-6-phosphate isomerase: WPS_13960.
* 2-Deoxy-D-ribose 1-phosphate <=> 2-Deoxy-D-ribose 5-phosphate (R02749, EC 5.4.2.7). Catalysed by phosphopentomutase: deoB.
* 2-Deoxy-D-ribose 5-phosphate <=> D-Glyceraldehyde 3-phosphate. 2-Deoxy-D-ribose 5-phosphate <=> D-Glyceraldehyde 3-phosphate + Acetaldehyde (R01066, EC 4.1.2.4). Catalysed by deoxyribose-phosphate aldolase: WPS_16910.
* 3-Oxoacyl-[acyl-carrier protein] <=> (3R)-3-Hydroxyacyl-[acyl-carrier protein]. (3R)-3-Hydroxyacyl-[acyl-carrier protein] + NADP+ <=> 3-Oxoacyl-[acyl-carrier protein] + NADPH + H+ (R02767, EC 1.1.1.100). Catalysed by 3-oxoacyl-[acyl-carrier protein] reductase: fabG_1, fabG_2, WPS_10050, WPS_19120, WPS_19300, WPS_29930.
* (3R)-3-Hydroxyacyl-[acyl-carrier protein] <=> trans-2,3-Dehydroacyl-[acyl-carrier protein]. (3R)-3-Hydroxyacyl-[acyl-carrier protein] <=> trans-2,3-Dehydroacyl-[acyl-carrier protein] + H2O (R10208, EC 4.2.1.59). Catalysed by 3-hydroxyacyl-[acyl-carrier-protein] dehydratase: fabZ_1, fabZ_2.
* UDP-N-acetylmuramoyl-L-alanine <=> UDP-N-acetylmuramoyl-L-alanyl-D-glutamate. ATP + UDP-N-acetylmuramoyl-L-alanine + D-Glutamate <=> ADP + Orthophosphate + UDP-N-acetylmuramoyl-L-alanyl-D-glutamate (R02783, EC 6.3.2.9). Catalysed by UDP-N-acetylmuramoylalanine--D-glutamate ligase: murD (WPS_32070).
* UDP-N-acetylmuramoyl-L-alanyl-gamma-D-glutamyl-L-lysine <=> UDPMurNAc(oyl-L-Ala-D-gamma-Glu-L-Lys-D-Ala-D-Ala). ATP + UDP-N-acetylmuramoyl-L-alanyl-gamma-D-glutamyl-L-lysine + D-Alanyl-D-alanine <=> ADP + Orthophosphate + UDPMurNAc(oyl-L-Ala-D-gamma-Glu-L-Lys-D-Ala-D-Ala) (R04573, EC 6.3.2.10). Catalysed by UDP-N-acetylmuramoyl-tripeptide--D-alanyl-D-alanine ligase: murF.
* UDPMurNAc(oyl-L-Ala-D-gamma-Glu-L-Lys-D-Ala-D-Ala) <=> MurAc(oyl-L-Ala-D-gamma-Glu-L-Lys-D-Ala-D-Ala)-diphospho-undecaprenol. UDPMurNAc(oyl-L-Ala-D-gamma-Glu-L-Lys-D-Ala-D-Ala) + di-trans,poly-cis-Undecaprenyl phosphate <=> UMP + MurAc(oyl-L-Ala-D-gamma-Glu-L-Lys-D-Ala-D-Ala)-diphospho-undecaprenol (R05629, EC 2.7.8.13). Catalysed by phospho-N-acetylmuramoyl-pentapeptide-transferase: mraY.
* MurAc(oyl-L-Ala-D-gamma-Glu-L-Lys-D-Ala-D-Ala)-diphospho-undecaprenol <=> Undecaprenyl-diphospho-N-acetylmuramoyl-(N-acetylglucosamine)-L-alanyl-gamma-D-glutamyl-L-lysyl-D-alanyl-D-alanine. MurAc(oyl-L-Ala-D-gamma-Glu-L-Lys-D-Ala-D-Ala)-diphospho-undecaprenol + UDP-N-acetyl-alpha-D-glucosamine <=> Undecaprenyl-diphospho-N-acetylmuramoyl-(N-acetylglucosamine)-L-alanyl-gamma-D-glutamyl-L-lysyl-D-alanyl-D-alanine + UDP (R05662, EC 2.4.1.227). Catalysed by UDP-N-acetylglucosamine--N-acetylmuramyl-(pentapeptide) pyrophosphoryl-undecaprenol N-acetylglucosamine transferase: murG.
* XTP <=> Xanthosine 5'-phosphate. XTP + H2O <=> Xanthosine 5'-phosphate + Diphosphate (R02720, EC 3.6.1.66). Catalysed by XTP/dITP diphosphohydrolase: WPS_17080.
* Pantetheine <=> Pantetheine 4'-phosphate. ATP + Pantetheine <=> ADP + Pantetheine 4'-phosphate (R02971, EC 2.7.1.33). Catalysed by type III pantothenate kinase: coaX.
* UDP-N-acetylmuramoyl-L-alanine <=> UDP-N-acetylmuramate. ATP + UDP-N-acetylmuramate + L-Alanine <=> ADP + Orthophosphate + UDP-N-acetylmuramoyl-L-alanine (R03193, EC 6.3.2.8). Catalysed by UDP-N-acetylmuramate--alanine ligase: murC (WPS_32040).
* O-Acetyl-L-homoserine <=> L-Cystathionine. O-Acetyl-L-homoserine + L-Cysteine <=> L-Cystathionine + Acetate (R03217, EC 2.5.1.48). Catalysed by cystathionine gamma-synthase: WPS_11760.
* 4-Trimethylammoniobutanal <=> 4-Trimethylammoniobutanoate. 4-Trimethylammoniobutanal + NAD+ + H2O <=> 4-Trimethylammoniobutanoate + NADH + H+ (R03283, EC 1.2.1.3). Catalysed by aldehyde dehydrogenase (NAD+): WPS_16860.
* 2-Carboxy-2,5-dihydro-5-oxofuran-2-acetate <=> 2-Oxo-2,3-dihydrofuran-5-acetate. 2-Carboxy-2,5-dihydro-5-oxofuran-2-acetate <=> 2-Oxo-2,3-dihydrofuran-5-acetate + CO2 (R03470, EC 4.1.1.44). Catalysed by 4-carboxymuconolactone decarboxylase: pcaC (WPS_15860).
* 2',3'-Cyclic AMP <=> 3'-AMP. 2',3'-Cyclic AMP + H2O <=> 3'-AMP (R03537, EC 3.1.4.16). Catalysed by 2',3'-cyclic-nucleotide 2'-phosphodiesterase: WPS_22020.
* 2',3'-Cyclic UMP <=> 3'-UMP. 2',3'-Cyclic UMP + H2O <=> 3'-UMP (R03538, EC 3.1.4.16). Catalysed by 2',3'-cyclic-nucleotide 2'-phosphodiesterase: WPS_22020.
* Carbamate <=> Carbamoyl phosphate. ATP + Carbamate <=> ADP + Carbamoyl phosphate (R01395, EC 6.3.5.5). Catalysed by carbamoyl-phosphate synthase large subunit: WPS_18190; carbamoyl-phosphate synthase small subunit: carA.
* D-Allose 6-phosphate <=> D-Allulose 6-phosphate (R09030, EC 5.3.1.6). Catalysed by ribose 5-phosphate isomerase B: WPS_04460.
* L-Selenocysteine <=> L-Alanine + Hydrogen selenide. L-Selenocysteine + Reduced acceptor <=> Hydrogen selenide + L-Alanine + Acceptor (R03599, EC 4.4.1.16). Catalysed by cysteine desulfurase / selenocysteine lyase: WPS_10120.
* Hydrogen selenide <=> Selenophosphoric acid. ATP + Hydrogen selenide + H2O <=> AMP + Selenophosphoric acid + Orthophosphate (R03595, EC 2.7.9.3). Catalysed by selenide, water dikinase: selD (WPS_31570).
* Selenophosphoric acid <=> L-Selenocysteinyl-tRNA(Sec). L-Seryl-tRNA(Sec) + Selenophosphoric acid <=> L-Selenocysteinyl-tRNA(Sec) + Orthophosphate (R08219, EC 2.9.1.1). Catalysed by L-seryl-tRNA(Ser) seleniumtransferase: selA (WPS_02940).
* Glutaminyl-tRNA <=> L-Glutamyl-tRNA(Gln). Glutaminyl-tRNA + L-Glutamate + Orthophosphate + ADP <=> L-Glutamyl-tRNA(Gln) + L-Glutamine + ATP + H2O (R03905, EC 6.3.5.7). Catalysed by aspartyl-tRNA(Asn)/glutamyl-tRNA(Gln) amidotransferase subunit A: gatA (WPS_13220); aspartyl-tRNA(Asn)/glutamyl-tRNA(Gln) amidotransferase subunit B: gatB (WPS_13230); aspartyl-tRNA(Asn)/glutamyl-tRNA(Gln) amidotransferase subunit C: gatC (WPS_13210).
* 2',3'-Cyclic CMP <=> 3'-CMP. 2',3'-Cyclic CMP + H2O <=> 3'-CMP (R03929, EC 3.1.4.16). Catalysed by 2',3'-cyclic-nucleotide 2'-phosphodiesterase: WPS_22020.
* 2-Methylbut-2-enoyl-CoA <=> (S)-2-Methylbutanoyl-CoA. (S)-2-Methylbutanoyl-CoA + Acceptor <=> 2-Methylbut-2-enoyl-CoA + Reduced acceptor (R03172, EC 1.3.8.1, 1.3.8.7). Catalysed by butyryl-CoA dehydrogenase: WPS_29070; acyl-CoA dehydrogenase: WPS_27070, WPS_33610, WPS_33930.
* 2-Hydroxy-2-hydropyrone-4,6-dicarboxylate <=> 2-Pyrone-4,6-dicarboxylate. 2-Hydroxy-2-hydropyrone-4,6-dicarboxylate + NAD+ <=> 2-Pyrone-4,6-dicarboxylate + NADH + H+ (R04278, EC 1.1.1.312). Catalysed by 2-hydroxy-4-carboxymuconate semialdehyde hemiacetal dehydrogenase: WPS_31680.
* 2-Pyrone-4,6-dicarboxylate <=> (1E)-4-Oxobut-1-ene-1,2,4-tricarboxylate. 2-Pyrone-4,6-dicarboxylate + H2O <=> (1E)-4-Oxobut-1-ene-1,2,4-tricarboxylate (R04277, EC 3.1.1.57). Catalysed by 2-pyrone-4,6-dicarboxylate lactonase: WPS_31650.
* (1E)-4-Oxobut-1-ene-1,2,4-tricarboxylate <=> (1E,3E)-4-Hydroxybuta-1,3-diene-1,2,4-tricarboxylate (R07839, EC 5.3.2.8). Catalysed by 4-oxalomesaconate tautomerase: fldA (WPS_31630).
* 2-Hydroxy-2-hydropyrone-4,6-dicarboxylate <=> 2-Pyrone-4,6-dicarboxylate. 2-Hydroxy-2-hydropyrone-4,6-dicarboxylate + NADP+ <=> 2-Pyrone-4,6-dicarboxylate + NADPH + H+ (R04279, EC 1.1.1.312). Catalysed by 2-hydroxy-4-carboxymuconate semialdehyde hemiacetal dehydrogenase: WPS_31680.
* 4-Carboxy-4-hydroxy-2-oxoadipate <=> (1E)-4-Oxobut-1-ene-1,2,4-tricarboxylate. 4-Carboxy-4-hydroxy-2-oxoadipate <=> (1E)-4-Oxobut-1-ene-1,2,4-tricarboxylate + H2O (R04478, EC 4.2.1.83). Catalysed by 4-oxalmesaconate hydratase: fldW (WPS_31640).
* Phenylpropanoate <=> cis-3-(Carboxy-ethyl)-3,5-cyclo-hexadiene-1,2-diol. Phenylpropanoate + Oxygen + NADH + H+ <=> cis-3-(Carboxy-ethyl)-3,5-cyclo-hexadiene-1,2-diol + NAD+ (R06782, EC 1.14.12.19). Catalysed by 3-phenylpropionate/trans-cinnamate dioxygenase ferredoxin component: WPS_06160.
* 5-Hydroxyindoleacetaldehyde <=> 5-Hydroxyindoleacetate. 5-Hydroxyindoleacetaldehyde + NAD+ + H2O <=> 5-Hydroxyindoleacetate + H+ + NADH (R04903, EC 1.2.1.3). Catalysed by aldehyde dehydrogenase (NAD+): WPS_16860.
* 5-Hydroxykynurenamine <=> 5-Hydroxykynurenine. 5-Hydroxykynurenamine + CO2 <=> 5-Hydroxykynurenine (R04909, EC 4.1.1.28). Catalysed by aromatic-L-amino-acid/L-tryptophan decarboxylase: WPS_24070.
* Se-Methyl-L-selenocysteine <=> Methaneselenol. Se-Methyl-L-selenocysteine + H2O <=> Pyruvate + Ammonia + Methaneselenol (R09366, EC 4.4.1.1). Catalysed by cystathionine gamma-lyase: metB.
* L-Selenocysteine <=> L-Selenocystathionine. O-Phosphorylhomoserine + L-Selenocysteine <=> L-Selenocystathionine + Orthophosphate (R04944, EC 2.5.1.48). Catalysed by cystathionine gamma-synthase: WPS_11760.
* Selenohomocysteine <=> L-Selenomethionine. Selenohomocysteine + 5-Methyltetrahydropteroyltri-L-glutamate <=> L-Selenomethionine + Tetrahydropteroyltri-L-glutamate (R09365, EC 2.1.1.13, 2.1.1.14). Catalysed by 5-methyltetrahydrofolate--homocysteine methyltransferase: WPS_24660; 5-methyltetrahydropteroyltriglutamate--homocysteine methyltransferase: WPS_29770.
* L-Selenomethionine <=> Methaneselenol. L-Selenomethionine + H2O <=> Methaneselenol + Ammonia + 2-Oxobutanoate (R04770, EC 4.4.1.1). Catalysed by cystathionine gamma-lyase: metB.
* L-Selenomethionine <=> Selenomethionyl-tRNA(Met). ATP + L-Selenomethionine + tRNA(Met) <=> AMP + Diphosphate + Selenomethionyl-tRNA(Met) (R04773, EC 6.1.1.10). Catalysed by methionyl-tRNA synthetase: metG (WPS_02040).
* L-Selenocysteine <=> L-Selenocystathionine. O-Succinyl-L-homoserine + L-Selenocysteine <=> L-Selenocystathionine + Succinate (R04946, EC 2.5.1.48). Catalysed by cystathionine gamma-synthase: WPS_11760.
* 2',3'-Cyclic GMP <=> Guanosine 3'-phosphate. 2',3'-Cyclic GMP + H2O <=> Guanosine 3'-phosphate (R05135, EC 3.1.4.16). Catalysed by 2',3'-cyclic-nucleotide 2'-phosphodiesterase: WPS_22020.
* trans-3-Chloroacrylic acid <=> trans-3-Chloroallyl aldehyde. trans-3-Chloroallyl aldehyde + H2O <=> trans-3-Chloroacrylic acid + 2 H+ (R05237, EC 1.2.1.3). Catalysed by aldehyde dehydrogenase (NAD+): WPS_16860.
* trans-3-Chloroallyl aldehyde <=> trans-3-Chloro-2-propene-1-ol. trans-3-Chloro-2-propene-1-ol + NAD+ <=> trans-3-Chloroallyl aldehyde + NADH + H+ (R05233, EC 1.1.1.1). Catalysed by alcohol dehydrogenase, propanol-preferring: WPS_27650.
* trans-3-Chloro-2-propene-1-ol <=> trans-1,3-Dichloropropene. trans-1,3-Dichloropropene + H2O <=> trans-3-Chloro-2-propene-1-ol + Hydrochloric acid (R05367, EC 3.8.1.5). Catalysed by haloalkane dehalogenase: dhaA (WPS_26370).
* cis-3-Chloroacrylic acid <=> cis-3-Chloroallyl aldehyde. cis-3-Chloroallyl aldehyde + H2O <=> cis-3-Chloroacrylic acid + 2 H+ (R05238, EC 1.2.1.3). Catalysed by aldehyde dehydrogenase (NAD+): WPS_16860.
* cis-3-Chloroallyl aldehyde <=> cis-3-Chloro-2-propene-1-ol. cis-3-Chloro-2-propene-1-ol + NAD+ <=> cis-3-Chloroallyl aldehyde + NADH + H+ (R05234, EC 1.1.1.1). Catalysed by alcohol dehydrogenase, propanol-preferring: WPS_27650.
* cis-3-Chloro-2-propene-1-ol <=> cis-1,3-Dichloropropene. cis-1,3-Dichloropropene + H2O <=> cis-3-Chloro-2-propene-1-ol + Hydrochloric acid (R05368, EC 3.8.1.5). Catalysed by haloalkane dehalogenase: dhaA.
* Chloroacetic acid <=> Chloroacetaldehyde. Chloroacetaldehyde + NAD+ + H2O <=> Chloroacetic acid + NADH + H+ (R05286, EC 1.2.1.3). Catalysed by aldehyde dehydrogenase (NAD+): WPS_16860.
* 2-Chloroethanol <=> 1,2-Dichloroethane. 1,2-Dichloroethane + H2O <=> 2-Chloroethanol + Hydrochloric acid (R05284, EC 3.8.1.5). Catalysed by haloalkane dehalogenase: dhaA.
* Chloroacetic acid <=> Glycolate. Chloroacetic acid + H2O <=> Glycolate + Hydrochloric acid (R05287, EC 3.8.1.2, 3.8.1.3). Catalysed by 2-haloacid dehalogenase: WPS_00680, dheII (WPS_18560); haloacetate dehalogenase: WPS_24770.
* 2-Chloromaleylacetate <=> 2-Maleylacetate. 2-Chloromaleylacetate + NADH <=> 2-Maleylacetate + NAD+ + Cl- (R05355, EC 1.3.1.32). Catalysed by maleylacetate reductase: WPS_12880.
* cis-2-Chloro-4-carboxymethylenebut-2-en-1,4-olide <=> 2-Chloromaleylacetate. cis-2-Chloro-4-carboxymethylenebut-2-en-1,4-olide + H2O <=> 2-Chloromaleylacetate (R05511, EC 3.1.1.45). Catalysed by carboxymethylenebutenolidase: WPS_00740, WPS_04150, WPS_04160, WPS_26700.
* L-Allothreonine <=> Glycine. L-Allothreonine <=> Glycine + Acetaldehyde (R06171, EC 4.1.2.48). Catalysed by threonine aldolase: WPS_23260.
* (R,R)-Tartaric acid <=> 2-Hydroxy-3-oxosuccinate. (R,R)-Tartaric acid + NAD+ <=> 2-Hydroxy-3-oxosuccinate + NADH + H+ (R06180, EC 1.1.1.93). Catalysed by tartrate dehydrogenase/decarboxylase / D-malate dehydrogenase: WPS_08460.
* 4-Fluoromuconolactone <=> 2-Maleylacetate. 4-Fluoromuconolactone + H2O <=> 2-Maleylacetate + Hydrofluoric acid (R08121, EC 3.1.1.45). Catalysed by carboxymethylenebutenolidase: WPS_00740, WPS_04150, WPS_04160, WPS_26700.
* Chlorophyll b <=> Chlorophyllide b. Chlorophyllide b + Phytyl diphosphate <=> Chlorophyll b + Diphosphate (R09067, EC 2.5.1.62). Catalysed by chlorophyll/bacteriochlorophyll a synthase: bchG.
* (S)-2-Aminobutanoate <=> 2-Oxobutanoate. (S)-2-Aminobutanoate + 2-Oxoglutarate <=> 2-Oxobutanoate + L-Glutamate (R10991, EC 2.6.1.42). Catalysed by branched-chain amino acid aminotransferase: WPS_01450, WPS_26520.
* Acyl-[acyl-carrier protein] <=> Acyl phosphate. Acyl-[acyl-carrier protein] + Orthophosphate <=> Acyl phosphate + Acyl-carrier protein (R12240, EC 2.3.1.274). Catalysed by phosphate acyltransferase: plsX (WPS_14150).
* Acyl-[acyl-carrier protein] + Malonyl-[acyl-carrier protein] <=> 3-Oxoacyl-[acyl-carrier protein] + CO2 + Acyl-carrier protein (R02768, EC 2.3.1.179). Catalysed by 3-oxoacyl-[acyl-carrier-protein] synthase II: WPS_23060, WPS_34870.
* 1,3,4,6-Tetrachloro-1,4-cyclohexadiene + H2O <=> 2,4,5-Trichloro-2,5-cyclohexadiene-1-ol + Hydrochloric acid (R05369, EC 3.8.1.5). Catalysed by haloalkane dehalogenase: dhaA.
* 2,4,5-Trichloro-2,5-cyclohexadiene-1-ol + H2O <=> 2,5-Dichloro-2,5-cyclohexadiene-1,4-diol + Hydrochloric acid (R05370, EC 3.8.1.5). Catalysed by haloalkane dehalogenase: dhaA.

Other genes on the map
* WPS_14380: hypothetical protein [K00404; EC 7.1.1.9]
* WPS_14390: hypothetical protein [K00405]
* atpB (WPS_34400): ATP synthase subunit a [K02108]
* WPS_34370: hypothetical protein [K02109]
* WPS_34380: hypothetical protein [K02109]
* WPS_34390: hypothetical protein [K02110]
* atpA (WPS_34350): ATP synthase subunit alpha [K02111; EC 7.1.2.2, 7.2.2.1]
* atpD (WPS_34330): ATP synthase subunit beta [K02112; EC 7.1.2.2, 7.2.2.1]
* atpH (WPS_34360): ATP synthase subunit delta [K02113]
* atpC (WPS_34320): ATP synthase epsilon chain [K02114]
* atpG (WPS_34340): ATP synthase gamma chain [K02115]
* ctaD (WPS_03800): cytochrome c oxidase subunit 1 [K02274; EC 7.1.1.9]
* WPS_03790: hypothetical protein [K02275; EC 7.1.1.9]
* WPS_14350: hypothetical protein [K02275; EC 7.1.1.9]
* ctaE (WPS_03810): cytochrome b6 [K02276; EC 7.1.1.9]
* WPS_34700: hypothetical protein [K02843; EC 2.4.99.24]
* WPS_34710: hypothetical protein [K02849; EC 2.4.99.25]
* ftsI (WPS_32120): penicillin-binding protein [K03587; EC 3.4.16.4]
* WPS_10500: hypothetical protein [K03885; EC 1.6.5.9]
* WPS_01750: hypothetical protein [K03886; EC 7.1.1.8]
* WPS_17630: peptidoglycan glycosyltransferase [K05364]
* WPS_08060: penicillin-binding protein 1A [K05367; EC 2.4.99.28]
* WPS_34970: penicillin-binding protein 2 [K05515; EC 3.4.16.4]
* dacB_1 (WPS_08990): peptidase M15 [K07259; EC 3.4.16.4, 3.4.21.-]
* dacB_2 (WPS_29180): D-alanyl-D-alanine carboxypeptidase [K07259; EC 3.4.16.4, 3.4.21.-]
* WPS_16700: acid phosphatase [K21302; EC 3.1.3.64]
* WPS_05140: glucose dehydrogenase [K22969; EC 1.1.1.47]
* WPS_02070: ornithine cyclodeaminase [K28013; EC 4.3.1.12]

Modules complete in this genome
* Cysteine biosynthesis, serine => cysteine (M00021)
* Tryptophan biosynthesis, chorismate => tryptophan (M00023)
* C10-C20 isoprenoid biosynthesis, bacteria (M00364)
* C10-C20 isoprenoid biosynthesis, archaea (M00365)
* Ornithine biosynthesis, glutamate => ornithine (M00028)
* Pyrimidine degradation, uracil => beta-alanine, thymine => 3-aminoisobutanoate (M00046)
* Adenine ribonucleotide biosynthesis, IMP => ADP,ATP (M00049)
* Pyrimidine ribonucleotide biosynthesis, UMP => UDP/UTP,CDP/CTP (M00052)
* Leucine degradation, leucine => acetoacetate + acetyl-CoA (M00036)
* beta-Oxidation, acyl-CoA synthesis (M00086)
* Cysteine biosynthesis, homocysteine + serine => cysteine (M00338)
* Histidine degradation, histidine => N-formiminoglutamate => glutamate (M00045)
* NADH:quinone oxidoreductase, prokaryotes (M00144)
* Citrate cycle, first carbon oxidation, oxaloacetate => 2-oxoglutarate (M00010)
* Citrate cycle, second carbon oxidation, 2-oxoglutarate => oxaloacetate (M00011)
* Glycolysis, core module involving three-carbon compounds (M00002)
* Gluconeogenesis, oxaloacetate => fructose-6P (M00003)
* Pentose phosphate pathway (Pentose phosphate cycle) (M00004)
* PRPP biosynthesis, ribose-5P => PRPP (M00005)
* Pentose phosphate pathway, oxidative phase, glucose-6P => ribulose-5P (M00006)
* Glycolysis (Embden-Meyerhof pathway), glucose => pyruvate (M00001)
* Pentose phosphate pathway, non-oxidative phase, fructose-6P => ribose-5P (M00007)
* Citrate cycle (TCA cycle, Krebs cycle) (M00009)
* Threonine biosynthesis, aspartate => homoserine => threonine (M00018)
* Coenzyme A biosynthesis, pantothenate => CoA (M00120)
* C5 isoprenoid biosynthesis, non-mevalonate pathway (M00096)
* Assimilatory sulfate reduction, sulfate => H2S (M00176)
* Cytochrome c oxidase, prokaryotes (M00155)
* Glycine cleavage system (M00621)
* Sulfur oxidation, SOX system, thiosulfate => sulfate (M00595)
* F-type ATPase, prokaryotes and chloroplasts (M00157)
* Leucine biosynthesis, 2-oxoisovalerate => 2-oxoisocaproate (M00432)
* Fatty acid biosynthesis, initiation (M00082)
* Fatty acid biosynthesis, elongation (M00083)
* Pyruvate oxidation, pyruvate => acetyl-CoA (M00307)
* Reductive pentose phosphate cycle (Calvin cycle) (M00165)
* Arginine biosynthesis, ornithine => arginine (M00844)
* dTDP-L-Rha biosynthesis, Glc-1P => dTDP-L-Rha (M00793)
* Lipoic acid biosynthesis, plants and bacteria, octanoyl-ACP => dihydrolipoyl-E2/H (M00881)
* Molybdenum cofactor biosynthesis, GTP => molybdenum cofactor (M00880)
* Proline degradation, proline => glutamate (M00970)
* UDP-GlcNAc biosynthesis, prokaryotes, Fru-6P => UDP-GlcNAc (M00909)
* Pyridoxal phosphate biosynthesis, R5P + glyceraldehyde-3P + glutamine => pyridoxal-P (M00916)
* UDP-MurNAc biosynthesis, Fru-6P => UDP-MurNAc (M00995)
* Ornithine-ammonia cycle (M00978)
* UDP-Galf biosynthesis, UDP-Glc => UDP-Galf (M01004)
* GDP-Man biosynthesis, Fru-6P => GDP-Man (M01000)
* GDP-D-Rha biosynthesis, GDP-Man => GDP-D-Rha (M01018)
